A KEGG organism pathway
Organism: Okeanomitos corallinicola (Prokaryotes > Bacteria > Cyanobacteriota > Okeanomitos)
Derived from the reference map by orthology, which does not show that the pathway is active here.
Only part of this genome's gene assignments is listed here.

[Reaction sequence 1]
1) IMP => N6-(1,2-Dicarboxyethyl)-AMP. GTP + IMP + L-Aspartate <=> GDP + Orthophosphate + N6-(1,2-Dicarboxyethyl)-AMP (R01135, EC 6.3.4.4). Catalysed by adenylosuccinate synthase: WJM97_14105.
2) N6-(1,2-Dicarboxyethyl)-AMP => AMP. N6-(1,2-Dicarboxyethyl)-AMP <=> Fumarate + AMP (R01083, EC 4.3.2.2). Catalysed by adenylosuccinate lyase: purB (WJM97_09360).
3) AMP <=> ADP. ATP + AMP <=> 2 ADP (R00127, EC 2.7.4.3). Catalysed by adenylate kinase: WJM97_03260.
4) ADP <=> ATP. ATP + NDP <=> ADP + Nucleoside triphosphate (R00331, EC 2.7.4.6). Catalysed by nucleoside-diphosphate kinase: ndk (WJM97_18675).

[Reaction sequence 2 (genes listed for only part of it)]
1) IMP => Xanthosine 5'-phosphate. Reaction R01130.
2) Xanthosine 5'-phosphate => GMP. ATP + Xanthosine 5'-phosphate + Ammonia <=> AMP + Diphosphate + GMP (R01230, EC 6.3.5.2). Catalysed by GMP synthase (glutamine-hydrolysing): guaA (WJM97_19485). Alternatively: ATP + Xanthosine 5'-phosphate + L-Glutamine + H2O <=> AMP + Diphosphate + GMP + L-Glutamate (R01231, EC 6.3.5.2). Catalysed by GMP synthase (glutamine-hydrolysing): guaA.
3) GMP <=> GDP. ATP + GMP <=> ADP + GDP (R00332, EC 2.7.4.8). Catalysed by guanylate kinase: gmk (WJM97_15975).
4) GDP <=> GTP. ATP + GDP <=> ADP + GTP (R00330, EC 2.7.4.6). Catalysed by nucleoside-diphosphate kinase: ndk.

[Reaction sequence 3 (genes listed for only part of it)]
1) ADP => dADP. Reaction R02017.
2) dADP <=> dATP. ATP + dADP <=> ADP + dATP (R01137, EC 2.7.4.6). Catalysed by nucleoside-diphosphate kinase: ndk.
3) New starting compound: GDP => dGDP. Reaction R02019.
4) dGDP <=> dGTP. ATP + dGDP <=> ADP + dGTP (R01857, EC 2.7.4.6). Catalysed by nucleoside-diphosphate kinase: ndk.
5) New starting compound: CDP => dCDP. Reaction R02024.
6) dCDP <=> dCTP. ATP + dCDP <=> ADP + dCTP (R02326, EC 2.7.4.6). Catalysed by nucleoside-diphosphate kinase: ndk.
7) New starting compound: UDP <=> dUDP. Reaction R02018.
8) dUDP <=> dUTP. ATP + dUDP <=> ADP + dUTP (R02331, EC 2.7.4.6). Catalysed by nucleoside-diphosphate kinase: ndk.

[Reaction sequence 4 (genes listed for only part of it)]
1) AMP => IMP. Reaction R00181.
2) IMP => Inosine. IMP + H2O <=> Inosine + Orthophosphate (R01126, EC 3.1.3.5). Catalysed by 5'/3'-nucleotidase: surE (WJM97_03475), surE (WJM97_18550).
3) From the substrate of step 1: AMP => Adenosine. AMP + H2O <=> Adenosine + Orthophosphate (R00183, EC 3.1.3.5). Catalysed by 5'/3'-nucleotidase: surE.
4) Adenosine => Inosine. Adenosine + H2O <=> Inosine + Ammonia (R01560, EC 3.5.4.4). Catalysed by purine-nucleoside/S-methyl-5'-thioadenosine phosphorylase / adenosine deaminase: pgeF (WJM97_12510).
5) Inosine <=> Hypoxanthine. Inosine + Orthophosphate <=> Hypoxanthine + alpha-D-Ribose 1-phosphate (R01863, EC 2.4.2.1). Catalysed by purine-nucleoside/S-methyl-5'-thioadenosine phosphorylase / adenosine deaminase: pgeF.
6) Hypoxanthine => Xanthine. Reaction R01768 or R01769.
7) Xanthine => Urate. Reaction R02103 or R02107.

[Reaction sequence 5 (genes listed for only part of it)]
1) UMP <=> UDP. ATP + UMP <=> ADP + UDP (R00158, EC 2.7.4.22). Catalysed by uridylate kinase: pyrH (WJM97_01355).
2) UDP <=> UTP. ATP + UDP <=> ADP + UTP (R00156, EC 2.7.4.6). Catalysed by nucleoside-diphosphate kinase: ndk.
3) UTP => CTP. Reaction R00571 or R00573.
4) CTP <=> CDP. ATP + CDP <=> ADP + CTP (R00570, EC 2.7.4.6). Catalysed by nucleoside-diphosphate kinase: ndk.

[Reaction sequence 6 (genes listed for only part of it)]
1) GMP => Guanosine. GMP + H2O <=> Guanosine + Orthophosphate (R01227, EC 3.1.3.5). Catalysed by 5'/3'-nucleotidase: surE.
2) Guanosine <=> Guanine. Guanosine + Orthophosphate <=> Guanine + alpha-D-Ribose 1-phosphate (R02147, EC 2.4.2.1). Catalysed by purine-nucleoside/S-methyl-5'-thioadenosine phosphorylase / adenosine deaminase: pgeF.
3) Guanine => Xanthine. Reaction R01676.
4) Xanthine => Urate. Reaction R02103 or R02107.

[Further reactions]
* dTMP => dTDP. ATP + dTMP <=> ADP + dTDP (R02094, EC 2.7.4.9). Catalysed by dTMP kinase: tmk (WJM97_18945).
* dTDP <=> dTTP. ATP + dTDP <=> ADP + dTTP (R02093, EC 2.7.4.6). Catalysed by nucleoside-diphosphate kinase: ndk.
* dGMP => Deoxyguanosine. dGMP + H2O <=> Deoxyguanosine + Orthophosphate (R01968, EC 3.1.3.5). Catalysed by 5'/3'-nucleotidase: surE.
* dGMP <=> dGDP. ATP + dGMP <=> ADP + dGDP (R02090, EC 2.7.4.8). Catalysed by guanylate kinase: gmk.
* Uracil => UMP. UMP + Diphosphate <=> Uracil + 5-Phospho-alpha-D-ribose 1-diphosphate (R00966, EC 2.4.2.9). Catalysed by uracil phosphoribosyltransferase: upp (WJM97_08710); pyrimidine operon attenuation protein / uracil phosphoribosyltransferase: pyrR (WJM97_11750).
* UMP => Uridine. UMP + H2O <=> Uridine + Orthophosphate (R00963, EC 3.1.3.5). Catalysed by 5'/3'-nucleotidase: surE.
* CMP => Cytidine. CMP + H2O <=> Cytidine + Orthophosphate (R00511, EC 3.1.3.5). Catalysed by 5'/3'-nucleotidase: surE.
* CMP <=> CDP. ATP + CMP <=> ADP + CDP (R00512, EC 2.7.4.25). Catalysed by pantoate ligase / CMP/dCMP kinase: WJM97_22590.
* dUMP => dUDP. ATP + dUMP <=> ADP + dUDP (R02098, EC 2.7.4.9). Catalysed by dTMP kinase: tmk.
* dUMP => Deoxyuridine. dUMP + H2O <=> Deoxyuridine + Orthophosphate (R02102, EC 3.1.3.5). Catalysed by 5'/3'-nucleotidase: surE.
* dCMP => Deoxycytidine. dCMP + H2O <=> Deoxycytidine + Orthophosphate (R01664, EC 3.1.3.5). Catalysed by 5'/3'-nucleotidase: surE.
* dCMP <=> dCDP. ATP + dCMP <=> ADP + dCDP (R01665, EC 2.7.4.25). Catalysed by pantoate ligase / CMP/dCMP kinase: WJM97_22590.
* dTMP => Thymidine. dTMP + H2O <=> Thymidine + Orthophosphate (R01569, EC 3.1.3.5). Catalysed by 5'/3'-nucleotidase: surE.
* Adenosine <=> Adenine. Adenosine + Orthophosphate <=> Adenine + alpha-D-Ribose 1-phosphate (R01561, EC 2.4.2.1). Catalysed by purine-nucleoside/S-methyl-5'-thioadenosine phosphorylase / adenosine deaminase: pgeF.
* Xanthosine 5'-phosphate => Xanthosine. Xanthosine 5'-phosphate + H2O <=> Xanthosine + Orthophosphate (R02719, EC 3.1.3.5). Catalysed by 5'/3'-nucleotidase: surE.
* ATP => dATP. dATP + Thioredoxin disulfide + H2O <=> ATP + Thioredoxin (R02014, EC 1.17.4.2). Catalysed by ribonucleotide reductase, class II: nrdJ (WJM97_02360).
* GTP => dGTP. dGTP + Thioredoxin disulfide + H2O <=> GTP + Thioredoxin (R02020, EC 1.17.4.2). Catalysed by ribonucleotide reductase, class II: nrdJ.
* UTP => dUTP. dUTP + Thioredoxin disulfide + H2O <=> UTP + Thioredoxin (R02023, EC 1.17.4.2). Catalysed by ribonucleotide reductase, class II: nrdJ.
* CTP => dCTP. dCTP + Thioredoxin disulfide + H2O <=> CTP + Thioredoxin (R02022, EC 1.17.4.2). Catalysed by ribonucleotide reductase, class II: nrdJ.
* XTP => Xanthosine 5'-phosphate. XTP + H2O <=> Xanthosine 5'-phosphate + Diphosphate (R02720, EC 3.6.1.66). Catalysed by XTP/dITP diphosphohydrolase: rdgB (WJM97_18150).
* dIDP <=> dITP. ATP + dIDP <=> ADP + dITP (R03530, EC 2.7.4.6). Catalysed by nucleoside-diphosphate kinase: ndk.
* dITP => 2'-Deoxyinosine 5'-phosphate. dITP + H2O <=> 2'-Deoxyinosine 5'-phosphate + Diphosphate (R03531, EC 3.6.1.66). Catalysed by XTP/dITP diphosphohydrolase: rdgB.
* 2'-Deoxyinosine 5'-phosphate => Deoxyinosine. 2'-Deoxyinosine 5'-phosphate + H2O <=> Deoxyinosine + Orthophosphate (R12958, EC 3.1.3.5). Catalysed by 5'/3'-nucleotidase: surE.
* IDP <=> ITP. ATP + IDP <=> ADP + ITP (R00722, EC 2.7.4.6). Catalysed by nucleoside-diphosphate kinase: ndk.
* dAMP <=> dADP. ATP + dAMP <=> ADP + dADP (R01547, EC 2.7.4.3). Catalysed by adenylate kinase: WJM97_03260.
* dAMP => Deoxyadenosine. dAMP + H2O <=> Deoxyadenosine + Orthophosphate (R02088, EC 3.1.3.5). Catalysed by 5'/3'-nucleotidase: surE.

Name of this pathway: Nucleotide metabolism - Okeanomitos corallinicola
KEGG pathway ocf01232
Class: Pathway map

[Modules complete in this genome]
* Adenine ribonucleotide biosynthesis, IMP => ADP,ATP (M00049)
